One subsystem of ModelinRefCondition_suc6p (SystemsBioinformatics/cbmpy), a genome-scale metabolic model of an organism or community that the file does not name: 22 reactions.
The model file names no subsystems; reactions are grouped by the subsystem or pathway that their identifiers have in BiGG, VMH, KEGG or MetaCyc, so a group may be only a fragment of its pathway.

1. Glucokinase
   ATP + D-Glucose → ADP + H+ + D-Glucose 6-phosphate  (cytosol)

2. enolase, EC 4.2.1.11
   D-Glycerate 2-phosphate ⇌ H2O + Phosphoenolpyruvate  (cytosol)

3. pyruvate kinase, EC 2.7.1.40
   ADP + H+ + Phosphoenolpyruvate → ATP + Pyruvate  (cytosol)

4. pyruvate dehydrogenase, EC 1.2.1, 1.2.1.51, 1.2.4.1
   NAD+ + CoA + Pyruvate → NADH + CO2 + Acetyl-CoA  (cytosol)

5. phosphoenolpyruvate synthase, EC 2.7.9.2
   ATP + H2O + Pyruvate → 2 H+ + Phosphate + AMP + Phosphoenolpyruvate  (cytosol)

6. Pyruvate-ferredoxin oxidoreductase, EC 1.2.7.1, 1.2.7.11
   CoA + Pyruvate + 2 Oxidized ferredoxin → H+ + CO2 + Acetyl-CoA + 2 Reduced ferredoxin  (cytosol)

7. phosphoglycerate mutase, EC 5.4.2.1, 5.4.2.11, 5.4.2.12
   D-Glycerate 2-phosphate ⇌ 3-Phospho-D-glycerate  (cytosol)

8. phosphoglycerate kinase, EC 2.7.2.3
   ATP + 3-Phospho-D-glycerate ⇌ ADP + 3-Phospho-D-glyceroyl phosphate  (cytosol)

9. glyceraldehyde-3-phosphate dehydrogenase (NAD(P)+) (phosphorylating), EC 1.2.1.13, 1.2.1.59
   H+ + NADPH + 3-Phospho-D-glyceroyl phosphate → NADP+ + Phosphate + Glyceraldehyde 3-phosphate  (cytosol)

10. triose-phosphate isomerase, EC 5.3.1.1
   Dihydroxyacetone phosphate ⇌ Glyceraldehyde 3-phosphate  (cytosol)

11. fructose-bisphosphate aldolase, EC 4.1.2.13
   D-Fructose 1,6-bisphosphate ⇌ Glyceraldehyde 3-phosphate + Dihydroxyacetone phosphate  (cytosol)

12. Diphosphoglyceromutase, EC 5.4.2.4
   3-Phospho-D-glyceroyl phosphate ⇌ H+ + 2,3-Disphospho-D-glycerate  (cytosol)

13. hexokinase (D-glucose_ATP), EC 2.7.1.1, 2.7.1.2
   ATP + D-Glucose → ADP + D-Glucose 6-phosphate + H+  (cytosol)

14. Glucose-6-phosphate isomerase, EC 5.3.1.9
   D-Glucose 6-phosphate ⇌ D-Fructose 6-phosphate  (cytosol)

15. Phosphofructokinase, EC 2.7.1.11
   ATP + D-Fructose 6-phosphate → ADP + H+ + D-Fructose 1,6-bisphosphate  (cytosol)

16. fructose-bisphosphatase, EC 3.1.3.11
   H2O + D-Fructose 1,6-bisphosphate → Phosphate + D-Fructose 6-phosphate  (cytosol)

17. alcohol dehydrogenase (ethanol, NADP), EC 1.1.1.1, 1.1.1.184, 1.1.1.2
   NADP+ + Ethanol ⇌ H+ + NADPH + Acetaldehyde  (cytosol)

18. glycogen phosphorylase
   Phosphate + Glycogen → D-Glucose 1-phosphate  (cytosol)

19. glucose-1-phosphate adenylyltransferase, EC 2.7.7.27
   ATP + H+ + D-Glucose 1-phosphate → Diphosphate + ADPglucose  (cytosol)

20. glycogen synthase (ADPGlc), EC 2.4.1.21
   ADPglucose → ADP + H+ + Glycogen  (cytosol)

21. 1,4-alpha-glucan branching enzyme (glycogen -> bglycogen), EC 2.4.1.18
   Glycogen → branching glycogen  (cytosol)

22. glycogen phosphorylase, EC 2.4.1.1
   Phosphate + branching glycogen → D-Glucose 1-phosphate  (cytosol)

Subsystem: Glycolysis / Gluconeogenesis